Lactobacillus florum DSM 22689 = JCM 16035 (Tjmoutinho/Lactobacillus): Fructose and mannose metabolism
Organism: Fructilactobacillus florum DSM 22689 = JCM 16035
4 reactions and 5 genes.
The model file names no subsystems; reactions are grouped by the subsystem or pathway that their identifiers have in BiGG, VMH, KEGG or MetaCyc, so a group may be only a fragment of its pathway.

reaction | equation | compartment | EC | gene rule | PMID
D-Glucitol:NAD+ 2-oxidoreductase | NAD + Sorbitol <-> NADH + H+ + D-Fructose | cytosol | 1.1.1.124, 1.1.1.138, 1.1.1.14 | 1423745_._3_._peg_._1468 or 1423745_._3_._peg_._1469 | -
ATP:D-fructose 1-phosphotransferase | ATP + D-Fructose <-> ADP + H+ + D-fructose-1-phosphate | cytosol | 2.7.1.3 | 1423745_._3_._peg_._788 | -
D-Fructose 1-phosphate D-glyceraldehyde-3-phosphate-lyase | D-fructose-1-phosphate <-> Glycerone-phosphate + D-Glyceraldehyde | cytosol | 4.1.2.13 | 1423745_._3_._peg_._158 | -
L-Rhamnulose-1-phosphate lactaldehyde-lyase | L-Rhamnulose 1-phosphate <-> Glycerone-phosphate + L-Lactaldehyde | cytosol | 4.1.2.19 | 1423745_._3_._peg_._1537 | -